Butanoate metabolism in Myroides injenensis M09-0166
Subsystem of 1008457.3 (emmamglass/ProbioticsAndWomensHealth), a genome-scale metabolic model of Myroides injenensis M09-0166. It holds 3 reactions and 3 genes.
The model file names no subsystems; reactions are grouped by the subsystem or pathway that their identifiers have in BiGG, VMH, KEGG or MetaCyc, so a group may be only a fragment of its pathway.
The model names genes by KEGG entries, such as ial:IALB_2182. These are probably homologs, not this organism's own genes.

1. RXN-8889, EC 2.8.3.-
   4-Hydroxybutanoate + Acetyl-CoA <=> 4-Hydroxybutyryl-CoA + Acetate  (cytosol)
   Genes: ial:IALB_2182 or rca:Rcas_3773

2. (R,R)-Butane-2,3-diol:NAD+ oxidoreductase, EC 1.1.1.4
   BDOH + NAD <=> ACTN + NADH + H+  (cytosol)
   Genes: mpw:MPR_2670

3. (R)-Acetoin:NAD+ oxidoreductase, EC 1.1.1.303
   (-)-acetoin + NAD <=> DTYL + NADH + H+  (cytosol)
   Genes: mpw:MPR_2670

Genes: ial:IALB_2182, rca:Rcas_3773, mpw:MPR_2670